Exchange reaction in Saccharomyces cerevisiae S288C
Subsystem of The Consensus Genome-Scale Metabolic Model of Yeast (saranicolesousa/S4WC), a genome-scale metabolic model of Saccharomyces cerevisiae S288C. It holds 273 reactions.

Boundary reactions, extracellular, both ways: (1->3)-beta-D-glucan; (R)-carnitine; (R)-lactate; (R)-mevalonate; (R)-pantothenate; (R,R)-2,3-butanediol; (S)-3-methyl-2-oxopentanoate; (S)-lactate; (S)-malate; 1-(sn-glycero-3-phospho)-1D-myo-inositol; 1-acylglycerophosphocholine; 2'-deoxyadenosine; 2'-deoxyguanosine; 2'-deoxyinosine; 2'-deoxyuridine; 2-isopropylmalate; 2-methylbutanal; 2-methylbutanol; 2-methylbutyl acetate; 2-oxoglutarate; 2-phenylethanol; 3-methylbutanal; 4-aminobenzoate; 5-aminolevulinate; 5-formyltetrahydrofolic acid; 7,8-diaminononanoate; 8-amino-7-oxononanoate; 9H-xanthine; acetaldehyde; acetate; adenine; adenosine 3',5'-bismonophosphate; adenosine; allantoate; allantoin; trehalose; alpha-D-glucosamine 6-phosphate; ammonium; biotin; carbon dioxide; choline; citrate; cytidine; cytosine; D-arabinose; D-fructose; D-galactose; D-galacturonate; D-glucitol; D-glucose; D-mannose; D-ribose; D-xylose; decanoate; deoxycytidine; dTTP; episterol; ergosterol; ethanol; ethanolamine; ethyl acetate; fecosterol; FMN; folate; formate; fumarate; gamma-aminobutyrate; glutathione disulfide; glutathione; glycerol; L-glycine; glycolaldehyde; glyoxylate; guanine; guanosine; H+; hexadecanal; hypoxanthine; indol-3-ylacetaldehyde; inosine; iron(2+); isoamyl acetate; isoamylol; isobutanol; isobutyl acetate; isobutyraldehyde; L-alanine; L-arabinitol; L-arabinose; L-arginine; L-asparagine; L-aspartate; L-cysteine; L-glucitol; L-glutamate; L-glutamine; L-histidine; L-homoserine; L-isoleucine; L-leucine; L-lysine; L-methionine; L-phenylalanine; L-proline; L-serine; L-sorbose; L-threonine; L-tryptophan; L-tyrosine; L-valine; lanosterol; laurate; maltose; myo-inositol; N,N'-diformyldityrosine; nicotinate; NMN; octanoate; ornithine; oxaloacetate; palmitate; palmitoleate; pectin; phenethyl acetate; phenylacetaldehyde; phosphate; potassium; putrescine; pyridoxine; pyruvate; riboflavin; S-adenosyl-L-methionine; S-methyl-L-methionine; sn-glycero-3-phosphocholine; sodium; spermidine; spermine; stearate; succinate; sucrose; sulphate; sulphite; taurine; TDP; thiamine; TMP; thymidine; tryptophol; uracil; Urea.
Boundary reactions, extracellular, both ways: uridine; H2O; xanthosine; xylitol; zymosterol; 14-demethyllanosterol; ergosta-5,7,22,24(28)-tetraen-3beta-ol; butyrate; hexanoate; oleate; myristate; raffinose; melibiose; cysteamine; methanol; Ala-Gly; 3-oxalomalate(3-); 6-O-alpha-D-glucopyranosyl-D-fructofuranose; 5-dehydro-D-gluconate; D-tagatose; turanose; D-glucose 6-phosphate; alpha-maltotriose; D-glucose 1-phosphate; methyl alpha-D-glucopyranoside; D-Glucosamine; glycerone; Ala-Gln; Ala-Leu; Gly-Gln; Ala-His; Gly-Asn; Ala-Glu; Gly-Met; Ala-Asp; Gly-Glu; Ala-Thr; Met-Ala; L-citrulline; 2-aminobutanoate; choline phosphate; glycerol 1-phosphate; 2-phospho-D-glyceric acid; GMP; 3-phospho-serine; O-phosphonatooxy-D-serine(2-); diphosphate; triphosphate; phosphoenolpyruvate; N(omega)-phospho-L-arginine; carbamoyl phosphate; O-phosphoethanolamine; cysteamine S-phosphate; guanosine 2'-monophosphate; glycerol 2-phosphate(2-); 3'-GMP; 2-phosphoglycolate; 6-phospho-D-gluconate; D-mannose 6-phosphate; 2',3'-cyclic GMP; O(4)-phospho-L-tyrosine; O-phospho-L-threonine; 3-phosphonato-D-glycerate(3-); adenosine 2'-phosphate; 3'-AMP; 2',3'-cyclic AMP; D-mannose 1-phosphate; AMP; N(alpha)-acetyl-L-methionine; L-Methionine S-oxide; 3-sulfino-L-alanine; N-acetyl-L-cysteine; L-cysteate; 2-hydroxyethane-1-sulfonate; acetoacetate; N-acetyl-L-glutamate; UMP; CMP; thymidine 5'-monophosphate; thymidine 3'-monophosphate; cytidine 2'-phosphate; uridine 2'-phosphate; 3'-UMP; 2',3'-cyclic CMP; 2',3'-cyclic UMP; chloride; Cu2(+); Mn(2+); Zn(2+); Mg(2+); Ca(2+); ethyl hexanoate; ethyl octanoate; ethyl butanoate; hexyl acetate; ethyl decanoate; propanal; propanol; methional; methionol; (4-hydroxyphenyl)acetaldehyde; tyrosol; tyrosyl acetate; methionyl acetate; propyl acetate; ethyl propionate; hydrogen sulfide; taurocholate; ethyl (2S)-lactate; ethyl (2R)-lactate; diethyl succinate; monoethyl succinate; ethyl benzoate; ethyl pyruvate; benzyl acetate; ethyl isobutyrate; ethyl 2-methylbutyrate; heme a.
Boundary reactions, extracellular, enters the system: bicarbonate.
Boundary reactions, extracellular, leaves the system: oxygen.
Boundary reactions, cytoplasm, leaves the system: biomass.
Boundary reactions, cytoplasm, closed by default: lipid backbone; lipid chain.